Glycolysis/gluconeogenesis in Acinetobacter lwoffii WJ10621
Subsystem of panAcinetobacter_lwoffii (opencobra/cobratoolbox), a genome-scale metabolic model of Acinetobacter lwoffii WJ10621. It holds 27 reactions and 33 genes.

1. alcohol dehydrogenase (ethanol), EC 1.1.1.1, 1.1.1.71
   Ethanol + Nicotinamide adenine dinucleotide ⇌ Acetaldehyde + proton + Nicotinamide adenine dinucleotide - reduced  (cytosol)
   Genes: (g.23426.CDS.45 or g.23426.CDS.2576 or g.23426.CDS.826) or (g.23426.CDS.2576 or g.23426.CDS.826 or g.23426.CDS.45)

2. Aldehyde Dehydrogenase (Acetaldehyde, NAD), EC 1.2.1.3, 1.2.1.5
   Acetaldehyde + Water + Nicotinamide adenine dinucleotide → Acetate + 2 proton + Nicotinamide adenine dinucleotide - reduced  (cytosol)
   Genes: g.23426.CDS.566 or g.23426.CDS.1804

3. Acetyl Coenzyme A Synthetase, EC 6.2.1.1
   Acetate + ATP + Coenzyme A → Acetyl-CoA + AMP + Diphosphate  (cytosol)
   Genes: 1046625.3.peg.2937

4. pyruvate dehydrogenase (dihydrolipoamide) reversible, EC 2.3.1.12, 2.3.1.168
   S-Acetyldihydrolipoamide + Coenzyme A ⇌ Acetyl-CoA + dihydrolipoamide  (cytosol)
   Genes: g.23426.CDS.474

5. pyruvate dehydrogenase (dihydrolipoamide dehydrogenase)
   dihydrolipoamide + Nicotinamide adenine dinucleotide → proton + lipoamide + Nicotinamide adenine dinucleotide - reduced  (cytosol)
   Genes: (g.23426.CDS.2652 or g.23426.CDS.2488) or g.23426.CDS.2516 or g.23426.CDS.448

6. pyruvate dehydrogenase (lipoamide), EC 1.2.4.1
   proton + lipoamide + Pyruvate → S-Acetyldihydrolipoamide + Carbon dioxide  (cytosol)

7. Enolase, EC 4.2.1.11
   D-Glycerate 2-phosphate ⇌ Water + Phosphoenolpyruvate  (cytosol)
   Genes: 1046625.3.peg.805

8. Pyruvate Kinase, EC 2.7.1.40
   ADP + proton + Phosphoenolpyruvate → ATP + Pyruvate  (cytosol)

9. L-Lactate Dehydrogenase, EC 1.1.1.27
   L-lactate + Nicotinamide adenine dinucleotide ⇌ proton + Nicotinamide adenine dinucleotide - reduced + Pyruvate  (cytosol)
   Genes: (g.23426.CDS.631 or g.23426.CDS.1823) or (g.23426.CDS.631 or g.23426.CDS.1823)

10. phosphoenolpyruvate synthase, EC 2.7.9.2
   ATP + Water + Pyruvate → AMP + 2 proton + Phosphoenolpyruvate + hydrogenphosphate  (cytosol)
   Genes: g.23426.CDS.296

11. fructose-1-phosphate kinase, EC 2.7.1.56
   ATP + D-Fructose 1-phosphate → ADP + D-Fructose 1,6-bisphosphate + proton  (cytosol)
   Genes: 1046625.3.peg.2872

12. Fructose-Bisphosphate Aldolase, EC 4.1.2.13
   D-Fructose 1,6-bisphosphate ⇌ Dihydroxyacetone phosphate + Glyceraldehyde 3-phosphate  (cytosol)
   Genes: 1046625.3.peg.570

13. Triose-Phosphate Isomerase, EC 5.3.1.1
   Dihydroxyacetone phosphate ⇌ Glyceraldehyde 3-phosphate  (cytosol)
   Genes: 1046625.3.peg.1235 or 1046625.3.peg.1260 or 1046625.3.peg.1285 or 1046625.3.peg.1310

14. Glyceraldehyde-3-Phosphate Dehydrogenase, EC 1.2.1.12, 1.2.1.59
   Glyceraldehyde 3-phosphate + Nicotinamide adenine dinucleotide + hydrogenphosphate ⇌ 3-Phospho-D-glyceroyl phosphate + proton + Nicotinamide adenine dinucleotide - reduced  (cytosol)
   Genes: 1046625.3.peg.1037

15. Acylphosphatase, EC 3.6.1.7
   3-Phospho-D-glyceroyl phosphate + Water → 3-Phospho-D-glycerate + proton + hydrogenphosphate  (cytosol)
   Genes: g.23426.CDS.473

16. Phosphoglycerate Kinase, EC 2.7.2.3
   3-Phospho-D-glycerate + ATP ⇌ 3-Phospho-D-glyceroyl phosphate + ADP  (cytosol)
   Genes: 1046625.3.peg.572

17. Diphosphoglyceromutase, EC 5.4.2.4
   3-Phospho-D-glyceroyl phosphate ⇌ 2,3-bisphosphonato-D-glycerate(5-) + proton  (cytosol)
   Genes: g.23426.CDS.1290 or g.23426.CDS.2530

18. D-Glyceraldehyde-3-phosphate:NADP+ oxidoreductase(phosphorylating)
   Glyceraldehyde 3-phosphate + Nicotinamide adenine dinucleotide phosphate + hydrogenphosphate ⇌ 3-Phospho-D-glyceroyl phosphate + proton + Nicotinamide adenine dinucleotide phosphate - reduced  (cytosol)
   Genes: 1046625.3.peg.124

19. Phosphoglycerate Mutase, EC 5.4.2.1, 5.4.2.11, 5.4.2.12
   D-Glycerate 2-phosphate ⇌ 3-Phospho-D-glycerate  (cytosol)
   Genes: 1046625.3.peg.1140

20. Fructose-Bisphosphatase, EC 3.1.3.11
   D-Fructose 1,6-bisphosphate + Water → D-Fructose 6-phosphate + hydrogenphosphate  (cytosol)
   Genes: 1046625.3.peg.55

21. beta-D-Glucose 6-phosphate ketol-isomerase, EC 5.3.1.9
   beta-D-glucose 6-phosphate ⇌ D-Fructose 6-phosphate  (cytosol)
   Genes: g.23426.CDS.2630

22. Glucose-6-Phosphate Isomerase, EC 5.3.1.9
   D-Glucose 6-phosphate ⇌ D-Fructose 6-phosphate  (cytosol)
   Genes: 1046625.3.peg.2826

23. Phosphoenolpyruvate Carboxykinase (GTP)
   GTP + Oxaloacetate → Carbon dioxide + GDP + Phosphoenolpyruvate  (cytosol)
   Genes: 1046625.3.peg.2012

24. Phosphofructokinase, EC 2.7.1.11, 2.7.1.144, 2.7.1.56
   ATP + D-Tagatose 6-phosphate → ADP + proton + D-Tagatose 1,6-biphosphate  (cytosol)
   Genes: unknown gene and g.23426.CDS.2286

25. Phosphoglucomutase, EC 5.4.2.2, 5.4.2.5, 5.4.2.8
   D-Glucose 1-phosphate ⇌ D-Glucose 6-phosphate  (cytosol)

26. alpha-D-Glucose 6-phosphate ketol-isomerase, EC 5.1.3.15, 5.3.1.9
   D-Glucose 6-phosphate ⇌ beta-D-glucose 6-phosphate  (cytosol)
   Genes: g.23426.CDS.2630

27. D-Glyceraldehyde:NAD+ Oxidoreductase Ec:1.2.1.3
   D-Glyceraldehyde + Water + Nicotinamide adenine dinucleotide ⇌ D-glycerate + 2 proton + Nicotinamide adenine dinucleotide - reduced  (cytosol)
   Genes: g.23426.CDS.1804 or g.23426.CDS.566

Genes: 1046625.3.peg.2937, g.23426.CDS.473, g.23426.CDS.45, g.23426.CDS.2576, g.23426.CDS.826, g.23426.CDS.566, g.23426.CDS.1804, g.23426.CDS.1290, g.23426.CDS.2530, 1046625.3.peg.805, 1046625.3.peg.570, 1046625.3.peg.55, 1046625.3.peg.2872, g.23426.CDS.2630, 1046625.3.peg.1037, 1046625.3.peg.124, g.23426.CDS.631, g.23426.CDS.1823, g.23426.CDS.474, g.23426.CDS.2652, g.23426.CDS.2488, g.23426.CDS.2516, g.23426.CDS.448, 1046625.3.peg.2012, g.23426.CDS.2286, 1046625.3.peg.2826, 1046625.3.peg.572, 1046625.3.peg.1140, g.23426.CDS.296, 1046625.3.peg.1235, 1046625.3.peg.1260, 1046625.3.peg.1285, 1046625.3.peg.1310